Path2Models BMID000000142122: Valine, leucine and isoleucine degradation
Organism: Desulfurococcus fermentans DSM 16532
6 reactions and 17 genes.
The model assigns no subsystems; reactions are grouped by the KEGG pathway of their KEGG reaction, so a group may be only a fragment of its pathway. Arrows are two-way because the pipeline did not curate directions.

1. acetyl-CoA:acetoacetyl-CoA C-acetyltransferase (thioester-hydrolysing, carboxymethyl-forming) (MNXR2982_i), EC 2.3.3.10, 4.1.3.5
   H(+) + CoA + (3S)-3-hydroxy-3-methylglutaryl-CoA(5-) <-> acetoacetyl-CoA(4-) + H2O + acetyl-CoA(4-)  (intracellular)
   Genes: DESFE_RS01845 [Desfe_0366]

2. Acetyl-CoA:acetyl-CoA C-acetyltransferase (MNXR341_i), EC 2.3.1.16, 2.3.1.9
   CoA + acetoacetyl-CoA(4-) <-> 2 acetyl-CoA(4-)  (intracellular)
   Genes: DESFE_RS04200 [Desfe_0849]

3. R07603 (MNXR60447_i), EC 1.2.4.4
   2 H(+) + (S)-3-methyl-2-oxovalerate + Thiamine diphosphate <-> CO(2) + 2-Methyl-1-hydroxybutyl-TPP  (intracellular)
   Genes: lpdA [Desfe_0667]

4. R07604 (MNXR60448_i), EC 1.2.4.4
   H(+) + [Dihydrolipoyllysine-residue (2-methylpropanoyl)transferase] S-(2-methylbutanoyl)dihydrolipoyllysine + Thiamine diphosphate <-> 2-Methyl-1-hydroxybutyl-TPP + Enzyme N6-(lipoyl)lysine  (intracellular)
   Genes: lpdA [Desfe_0667]

5. enzyme N6-(dihydrolipoyl)lysine:NAD+ oxidoreductase (MNXR60456_i), EC 1.8.1.4
   H(+) + NADH(2-) + Enzyme N6-(lipoyl)lysine <-> dihydrolipoylprotein + NAD(+)  (intracellular)
   Genes: lpdA [Desfe_0667] or DESFE_RS02380 [Desfe_0474] or DESFE_RS02385 [Desfe_0475] or DESFE_RS02495 [Desfe_0497] or DESFE_RS02500 [Desfe_0498] or DESFE_RS02505 [Desfe_0499] or DESFE_RS02510 [Desfe_0500] or DESFE_RS02520 [Desfe_0502] or porA [Desfe_0503] or DESFE_RS02530 [Desfe_0504] or DESFE_RS02535 [Desfe_0505] or DESFE_RS06525 [Desfe_1296] or DESFE_RS06530 [Desfe_1297] or DESFE_RS06535 [Desfe_1298] or DESFE_RS06540 [Desfe_1299]

6. (S)-2-methylbutanoyl-CoA:enzyme N6-(dihydrolipoyl)lysine S-(2-methylbutanoyl)transferase (MNXR59455_i), EC 2.3.1.168
   dihydrolipoylprotein + 2-methylbutanoyl-CoA <-> CoA + [Dihydrolipoyllysine-residue (2-methylpropanoyl)transferase] S-(2-methylbutanoyl)dihydrolipoyllysine  (intracellular)
   Genes: lpdA [Desfe_0667]

Genes: lpdA, DESFE_RS02380, DESFE_RS02385, DESFE_RS02495, DESFE_RS02500, DESFE_RS02505, DESFE_RS02510, DESFE_RS02520, porA, DESFE_RS02530, DESFE_RS02535, DESFE_RS06525, DESFE_RS06530, DESFE_RS06535, DESFE_RS06540, DESFE_RS04200, DESFE_RS01845